Cardiolipin Biosynthesis CL(a-13:0/i-22:0/i-12:0/a-15:0) (SMP0048587, PW049494)

Organism: Homo sapiens
Category: Disease

Description:
Cardiolipin (CL) is an important component of the inner mitochondrial membrane where it constitutes about 20% of the total lipid composition. It is essential for the optimal function of numerous enzymes that are involved in mitochondrial energy metabolism. (Wikipedia) Cardiolipin biosynthesis occurs mainly in the mitochondria, but there also exists an alternative synthesis route for CDP-diacylglycerol that takes place in the endoplasmic reticulum. This second route may supplement this pathway. All membrane-localized enzymes are coloured dark green in the image. First, dihydroxyacetone phosphate (or glycerone phosphate) from glycolysis is used by the cytosolic enzyme glycerol-3-phosphate dehydrogenase [NAD(+)] to synthesize sn-glycerol 3-phosphate. Second, the mitochondrial outer membrane enzyme glycerol-3-phosphate acyltransferase esterifies an acyl-group to the sn-1 position of sn-glycerol 3-phosphate to form 1-acyl-sn-glycerol 3-phosphate (lysophosphatidic acid or LPA). Third, the enzyme 1-acyl-sn-glycerol-3-phosphate acyltransferase converts LPA into phosphatidic acid (PA or 1,2-diacyl-sn-glycerol 3-phosphate) by esterifying an acyl-group to the sn-2 position of the glycerol backbone. PA is then transferred to the inner mitochondrial membrane to continue cardiolipin synthesis. Fourth, magnesium-dependent phosphatidate cytidylyltransferase catalyzes the conversion of PA into CDP-diacylglycerol. Fifth, CDP-diacylglycerol--glycerol-3-phosphate 3-phosphatidyltransferase synthesizes phosphatidylglycerophosphate (PGP). Sixth, phosphatidylglycerophosphatase and protein-tyrosine phosphatase dephosphorylates PGP to form phosphatidylglycerol (PG). Last, cardiolipin synthase catalyzes the synthesis of cardiolipin by transferring a phosphatidyl group from a second CDP-diacylglycerol to PG. It requires a divalent metal cation cofactor. Newly synthesized cardiolipins undergo remodeling, a process carried out by the enzyme tafazzin. A mutated tafazzin gene disrupts this post-synthetic remodeling and causes Barth syndrome (BTHS), an X-linked human disease (PMID: 16973164). BTHS patients seem to lack acyl specificity and consequently, many potential cardiolipin species can exist (PMID: 16226238).

Proteins:
Phosphatidate cytidylyltransferase 2 (CDS2, O95674); Cardiolipin synthase (CRLS1, Q9UJA2); CDP-diacylglycerol--glycerol-3-phosphate 3-phosphatidyltransferase, mitochondrial (PGS1, Q32NB8); Glycerol-3-phosphate acyltransferase 1, mitochondrial (GPAM, Q9HCL2); Glycerol-3-phosphate dehydrogenase [NAD(+)], cytoplasmic (GPD1, P21695); Phosphatidylglycerophosphatase and protein-tyrosine phosphatase 1 (PTPMT1, Q8WUK0); 1-acyl-sn-glycerol-3-phosphate acyltransferase epsilon (AGPAT5, Q9NUQ2)

Metabolites:
Anteisotridecanoyl-CoA; CDP-DG(a-13:0/i-22:0); CDP-DG(i-12:0/a-15:0); CL(a-13:0/i-22:0/i-12:0/a-15:0); Coenzyme A; Cytidine monophosphate; Cytidine triphosphate; Dihydroxyacetone phosphate; Glycerol 3-phosphate; Hydrogen Ion; Isodocosanoyl-CoA; LPA(a-13:0/0:0); NAD; NADH; PA(a-13:0/i-22:0); PG(a-13:0/i-22:0); PGP(a-13:0/i-22:0); Phosphate; Pyrophosphate; Water

Reactions:
1. NADH + Dihydroxyacetone phosphate + Hydrogen Ion => NAD + Glycerol 3-phosphate; catalyst: Glycerol-3-phosphate dehydrogenase [NAD(+)], cytoplasmic (GPD1)
2. Anteisotridecanoyl-CoA + Glycerol 3-phosphate => Coenzyme A + LPA(a-13:0/0:0); catalyst: Glycerol-3-phosphate acyltransferase 1, mitochondrial (GPAM)
3. LPA(a-13:0/0:0) + Isodocosanoyl-CoA => Coenzyme A + PA(a-13:0/i-22:0); catalyst: 1-acyl-sn-glycerol-3-phosphate acyltransferase epsilon (AGPAT5)
4. Cytidine triphosphate + PA(a-13:0/i-22:0) => CDP-DG(a-13:0/i-22:0) + Pyrophosphate; catalyst: Phosphatidate cytidylyltransferase 2 (CDS2); EC 2.7.7.41
5. CDP-DG(a-13:0/i-22:0) + Glycerol 3-phosphate => PGP(a-13:0/i-22:0) + Cytidine monophosphate; catalyst: CDP-diacylglycerol--glycerol-3-phosphate 3-phosphatidyltransferase, mitochondrial (PGS1); EC 2.7.8.5
6. PGP(a-13:0/i-22:0) + Water => PG(a-13:0/i-22:0) + Phosphate; catalyst: Phosphatidylglycerophosphatase and protein-tyrosine phosphatase 1 (PTPMT1)
7. CDP-DG(i-12:0/a-15:0) + PG(a-13:0/i-22:0) => Cytidine monophosphate + CL(a-13:0/i-22:0/i-12:0/a-15:0); catalyst: Cardiolipin synthase (CRLS1)

Linked pathways:
Glycolysis via Dihydroxyacetone phosphate

References:
PMID 16678169, PMID 21173190, PMID 22409430, PMID 18238778, PMID 16460752, PMID 24549054, PMID 7772607, PMID 14702039, PMID 17974005